One subsystem of blankName (saracardoso/Metabolic_Models), a genome-scale metabolic model of Homo sapiens: 455 reactions and 65 genes (part 1 of 3).

- ocosatetraenoylcarnitine [cytosol] -> ocosatetraenoylcarnitine [mitochondria]. Transport into the Mitochondria (Carnitine), encoded by SLC25A20. Closed in the default model.
- H2O + NAD+ + 2(S)-pristanal -> 2 H+ + NADH + pristanic acid in the cytosol. Aldehyde Dehydrogenase (Pristanal, NAD), encoded by ALDH3A2. PMID 11591435, 8528251.
- ATP + CoA + pristanic acid -> AMP + PPi + Pristanoyl Coenzyme A in the cytosol. Fatty-Acid- Coenzyme A Ligase (EC 6.2.1.3), encoded by SLC27A2. PMID 11591435.
- eicosanoylcarnitine [cytosol] -> eicosanoylcarnitine [mitochondria]. Transport into the Mitochondria (Carnitine), encoded by SLC25A20. Closed in the default model.
- L-palmitoylcarnitine [cytosol] -> L-palmitoylcarnitine [mitochondria]. C160 Transport into the Mitochondria, encoded by SLC25A20. PMID 14598172. Closed in the default model.
- palmitoleoyl-carnitine [cytosol] -> palmitoleoyl-carnitine [mitochondria]. C161 Transport into the Mitochondria (EC 2.3.1.21), encoded by SLC25A20. Closed in the default model.
- stearoylcarnitine [cytosol] <-> stearoylcarnitine [mitochondria]. C180 Transport into the Mitochondria, encoded by SLC25A20. PMID 14598172.
- arachidonyl-carnitine [cytosol] -> arachidonyl-carnitine [mitochondria]. Arachidonic Acid Transport into the Mitochondria, encoded by SLC25A20. PMID 14598172. Closed in the default model.
- docosahexaenoylcarnitine [cytosol] <-> docosahexaenoylcarnitine [mitochondria]. C226 Transport into the Mitochondria, no gene assigned. PMID 14598172.
- (7Z,10Z,13Z,16Z,19Z)-docosapentaenoylcarnitine [cytosol] -> (7Z,10Z,13Z,16Z,19Z)-docosapentaenoylcarnitine [mitochondria]. Transport into the Mitochondria (Carnitine), encoded by SLC25A20. Closed in the default model.
- (4Z,7Z,10Z,13Z,16Z)-docosapentaenoylcarnitine [cytosol] -> (4Z,7Z,10Z,13Z,16Z)-docosapentaenoylcarnitine [mitochondria]. Transport into the Mitochondria (Carnitine) (EC 3.5.4.12), encoded by SLC25A20. Closed in the default model.
- eicosatrienoylcarnitine [cytosol] -> eicosatrienoylcarnitine [mitochondria]. Transport into the Mitochondria (Carnitine), encoded by SLC25A20. Closed in the default model.
- 2,6-dimethylheptanoyl-carnitine [cytosol] -> 2,6-dimethylheptanoyl-carnitine [mitochondria]. Transport of 2, 6 Dimethylheptanoyl Carnitine, Mitochondrial (EC 2.5.1.1), no gene assigned. Closed in the default model.
- 4,8-dimethylnonanoylcarnitine [cytosol] -> 4,8-dimethylnonanoylcarnitine [mitochondria]. 4, 8 Dimethylnonanoyl Carnitine Transport, Mitochondrial (EC 2.3.1.21), no gene assigned. PMID 9299016, 9819701. Closed in the default model.
- (8Z,11Z,14Z,17Z)-eicosatetraenoylcarnitine [cytosol] -> (8Z,11Z,14Z,17Z)-eicosatetraenoylcarnitine [mitochondria]. Transport of 8Z,11Z,14Z,17Z-Eicosatetraenoylcarnitine, Mitochondrial, encoded by SLC25A20. Closed in the default model.
- ATP + CoA + elaidate <-> (2E)-octadecenoyl-CoA + AMP + PPi in the cytosol. Fatty-Acid- Coenzyme A Ligase (EC 6.2.1.3), encoded by ACSL1. PMID 15292367.
- (2E)-octadecenoyl-CoA + L-carnitine -> (9E)-octadecenoylcarnitine + CoA in the cytosol. Carnitine O-Palmitoyltransferase (EC 2.3.1.21), encoded by CPT1A or CPT1C or CPT1B. Closed in the default model.
- (9E)-octadecenoylcarnitine [cytosol] -> (9E)-octadecenoylcarnitine [mitochondria]. Transport of (9E)-Octadecenoylcarnitine, Mitochondrial (EC 2.3.1.21), encoded by SLC25A20. Closed in the default model.
- (9E)-octadecenoylcarnitine + CoA -> (2E)-octadecenoyl-CoA + L-carnitine in the mitochondria. Carnitine Transferase (EC 2.6.1.1), encoded by CPT2. Closed in the default model.
- (2E)-octadecenoyl-CoA + 5 CoA + 4 FAD + 5 H2O + 5 NAD+ -> 5 acetyl-CoA + 4 FADH2 + 5 H+ + 5 NADH + octanoyl-CoA in the mitochondria. Beta Oxidation Fatty Acid (EC 4.2.1.74), encoded by ACADM or ACADS.
- CoA + 3-Oxo-Cis-8-Tetradecenoyl Coenzyme A <-> acetyl-CoA + Cis-6-Dodecenoyl Coenzyme A in the mitochondria. Acetyl Coenzyme A C-Acyltransferase (EC 2.3.1.16), encoded by HADHA or HADHB or ACAA2. PMID 10407780, 7775433.
- O2 + Cis-6-Dodecenoyl Coenzyme A -> H2O2 + trans,cis-lauro-2,6-dienoyl-CoA in the mitochondria. Acyl Coenzyme A Oxidase (EC 1.3.3.6), encoded by ACOX1. PMID 11356164, 7775433.
- 3 CoA + 3 FAD + 3 H2O + 3 NAD+ + octanoyl-CoA -> 4 acetyl-CoA + 3 FADH2 + 3 H+ + 3 NADH in the mitochondria. Beta Oxidation of Med/Long Chain Fatty Acid (EC 1.3.99.3), encoded by ACADM or ACADS. PMID 2565344, 3035565.
- NADP+ + octanoyl-CoA <-> (2E)-octenoyl-CoA + H+ + NADPH in the mitochondria. Trans-Oct-2-Enoyl Coenzyme A Reductase (EC 1.3.1.38), encoded by PECR or MECR. PMID 12654921.
- octanoyl-CoA + ubiquinone -> (2E)-octenoyl-CoA + ubiquinol in the mitochondria. Acyl-CoA Oxidase (EC 1.3.3.6), encoded by ACOX3 or ACOX1. PMID 17603022, 1774065, 3597357, 6240978, 7876265.
- CoA + FAD + H2O + NAD+ + octanoyl-CoA -> acetyl-CoA + FADH2 + H+ + hexanoyl-CoA + NADH in the mitochondria. Fatty Acid Beta Oxidation (C8->C6), Mitochondrial, encoded by ACADM and ECHS1 and HADH and ACAA2. PMID 20195903, 20490924, 17143551.
- (2E)-hexenoyl-CoA + H+ + NADPH <-> hexanoyl-CoA + NADP+ in the mitochondria. Trans-Hex-2-Enoyl Coenzyme A Reductase (EC 1.3.1.38), encoded by PECR or MECR. PMID 12654921.
- hexanoyl-CoA + ubiquinone -> (2E)-hexenoyl-CoA + ubiquinol in the mitochondria. Acyl-CoA Oxidase (EC 1.3.3.6), encoded by ACOX3 or ACOX1. PMID 17603022, 1774065, 3597357, 6240978, 7876265.
- (2E)-hexenoyl-CoA + CoA + H2O + NAD+ -> acetyl-CoA + butyryl-CoA + H+ + NADH in the mitochondria. Fatty Acid Beta Oxidation (C6:1->C4:0), Mitochondrial, encoded by ECHS1 and HADH and ACAA2. PMID 20195903, 20490924, 17143551.
- butyryl-CoA + CoA + FAD + H2O + NAD+ -> 2 acetyl-CoA + FADH2 + H+ + NADH in the mitochondria. Fatty Acid Beta Oxidation (C4->C2), Mitochondrial, encoded by ACADS and ECHS1 and HADH and ACAA2. PMID 20195903, 20490924, 17143551. Closed in the default model.
- CoA + FAD + H2O + hexanoyl-CoA + NAD+ -> acetyl-CoA + butyryl-CoA + FADH2 + H+ + NADH in the mitochondria. Fatty Acid Beta Oxidation (C6->C4), Mitochondrial, encoded by ACADM and ECHS1 and HADH and ACAA2. PMID 20195903, 20490924, 17143551.
- H2O + hexanoyl-CoA -> CoA + H+ + Hexanoate (N-C6:0) in the mitochondria. Acyl-Coenzyme A Hydrolase, Mitochondrial, no gene assigned. Closed in the default model.
- CoA + hexadecenoylcarnitine(9) <-> (2E)-hexadecenoyl-CoA + L-carnitine in the mitochondria. C161 Transport into the Mitochondria (EC 2.3.1.21), encoded by CPT2.
- (2E)-hexadecenoyl-CoA + 4 CoA + 3 FAD + 4 H2O + 4 NAD+ -> 4 acetyl-CoA + 3 FADH2 + 4 H+ + 4 NADH + octanoyl-CoA in the mitochondria. Beta Oxidation Fatty Acid (EC 4.2.1.74), encoded by ACADM or ACADS.
- NADP+ + palmitoyl-CoA <-> (2E)-hexadecenoyl-CoA + H+ + NADPH in the mitochondria. Trans-Hexadec-2-Enoyl Coenzyme A Reductase (EC 1.3.1.38), encoded by PECR or MECR. PMID 12654921.
- L-carnitine [mitochondria] + propanoyl-CoA [cytosol] -> L-carnitine [cytosol] + propanoyl-CoA [mitochondria]. Active Transport, no gene assigned. PMID 12133002, 4475632, 5810070. Closed in the default model.
- L-carnitine + (2E)-hexadecenoyl-CoA <-> CoA + hexadecenoylcarnitine(9) in the cytosol. Carnitine O-Palmitoyltransferase (EC 2.3.1.21), encoded by CPT1A or CPT1C or CPT1B.
- hexadecenoylcarnitine(9) [cytosol] -> hexadecenoylcarnitine(9) [mitochondria]. C161 Transport into the Mitochondria (EC 2.3.1.21), encoded by SLC25A20. Closed in the default model.
- L-carnitine + oleoyl-CoA -> CoA + octadecenoylcarnitine(5) in the cytosol. Transport of Octadecenoyl Coenzyme A into Mitochondrial Matrix (EC 2.3.1.21), encoded by CPT1A or CPT1C or CPT1B. PMID 1988962. Closed in the default model.
- octadecenoylcarnitine(5) [cytosol] -> octadecenoylcarnitine(5) [mitochondria]. C181 Transport into the Mitochondria (EC 2.3.1.21), encoded by SLC25A20. PMID 14598172. Closed in the default model.
- CoA + octadecenoylcarnitine(5) -> L-carnitine + oleoyl-CoA in the mitochondria. Transport of Octadecenoyl Coenzyme A into Mitochondrial Matrix (EC 2.3.1.21), encoded by CPT2. PMID 1528846, 1988962. Closed in the default model.
- CoA + 11-Octadecenoyl Carnitine <-> L-carnitine + 11-Octadecenoyl Coenzyme A in the mitochondria. Transport of 11-Octadecenoyl Carnitine into the Mitochondrial Matrix, encoded by CPT2.
- 5 CoA + 4 FAD + 5 H2O + 5 NAD+ + 11-Octadecenoyl Coenzyme A -> 5 acetyl-CoA + 4 FADH2 + 5 H+ + 5 NADH + octanoyl-CoA in the mitochondria. Beta Oxidation Fatty Acid (EC 4.2.1.74), encoded by ACADM or ACADS.
- CoA + FAD + H2O + NAD+ + 11-Octadecenoyl Coenzyme A -> acetyl-CoA + FADH2 + H+ + NADH + palmitoleoyl-CoA in the mitochondria. Fatty Acid Beta Oxidation (C18:1->C16:1), Mitochondrial, encoded by ACADVL and HADHA and HADHB. PMID 20195903, 20490924, 17143551.
- 4 CoA + 3 FAD + 4 H2O + 4 NAD+ + palmitoleoyl-CoA -> 4 acetyl-CoA + 3 FADH2 + 4 H+ + 4 NADH + octanoyl-CoA in the mitochondria. Beta Oxidation Fatty Acid (EC 4.2.1.74), encoded by ACADM or ACADS.
- CoA + FAD + H2O + NAD+ + palmitoleoyl-CoA -> acetyl-CoA + FADH2 + H+ + NADH + 7-Tetradecenoyl Coenzyme A in the mitochondria. Fatty Acid Beta Oxidation (C16:1->C14:1), Mitochondrial, encoded by ACADVL and HADHA and HADHB. PMID 20195903, 20490924, 17143551.
- CoA + FAD + H2O + NAD+ + 7-Tetradecenoyl Coenzyme A -> acetyl-CoA + FADH2 + H+ + NADH + 5-Dodecenoyl Coenzyme A in the mitochondria. Fatty Acid Beta Oxidation (C14:1->C12:1), Mitochondrial, encoded by ACADVL and HADHA and HADHB. PMID 20195903, 20490924, 17143551.
- CoA + FAD + H2O + NAD+ + 5-Dodecenoyl Coenzyme A -> acetyl-CoA + FADH2 + H+ + NADH + trans-3-decenoyl-CoA in the mitochondria. Fatty Acid Beta Oxidation (C12:1->C10:1), Mitochondrial, encoded by ACADM and ECHS1 and HADH and ACAA2. PMID 20195903, 20490924, 17143551.
- FAD + H2O + 7-Tetradecenoyl Coenzyme A -> FADH2 + 3-Hydroxy Tetradecenoyl-7 Coenzyme A in the mitochondria. Fatty Acid Beta Oxidation (C14:1->C14:1Oh), Mitochondrial, encoded by ACADVL and HADHA. PMID 21281499.
- 3-Hydroxy Tetradecenoyl-7 Coenzyme A [mitochondria] <-> 3-Hydroxy Tetradecenoyl-7 Coenzyme A [cytosol]. Transport of 3-Hydroxytetradecenoyl Coenzyme A from Mitochondria into Cytosol, encoded by DBI. PMID 20511713, 11859412, 16908521, 8001684.
- L-carnitine + 3-Hydroxy Tetradecenoyl-7 Coenzyme A <-> CoA + 3-Hydroxy Tetradecenoyl-7-Carnitine in the cytosol. Production of 3-Hydroxytetradecenoyl Carnitine, encoded by CPT1A or CPT1C or CPT1B. PMID 21281499.
- 3-Hydroxy Tetradecenoyl-7-Carnitine [cytosol] -> 3-Hydroxy Tetradecenoyl-7-Carnitine [extracellular]. Excretion of 3-Hydroxy Tetradecenoyl-7-Carnitine, no gene assigned. PMID 21281499. Closed in the default model.
- FAD + H2O + palmitoleoyl-CoA -> FADH2 + 3-Hydroxyhexadecenoyl Coenzyme A in the mitochondria. Production of 3-Hydroxyhexadecenoylcoa, encoded by ACADVL and HADHA. PMID 9510849, 10657369.
- 3-Hydroxyhexadecenoyl Coenzyme A [mitochondria] <-> 3-Hydroxyhexadecenoyl Coenzyme A [cytosol]. Transport of 3-Hydroxyhexadecenoylcoa from Mitochondria into the Cytosol, encoded by DBI. PMID 20511713, 11859412, 16908521, 8001684.
- L-carnitine + 3-Hydroxyhexadecenoyl Coenzyme A <-> CoA + 3-Hydroxyhexadecenoylcarnitine in the cytosol. Production of 3-Hydroxyhexadecenoylcarnitine, encoded by CPT1A or CPT1C or CPT1B. PMID 15794660.
- 3-Hydroxyhexadecenoylcarnitine [cytosol] -> 3-Hydroxyhexadecenoylcarnitine [extracellular]. Transport of 3-Hydroxyhexadecenoyl Carnitine into Extra Cellular Space, no gene assigned. PMID 19720082. Closed in the default model.
- 5 CoA + 4 FAD + 5 H2O + 5 NAD+ + oleoyl-CoA -> 5 acetyl-CoA + 4 FADH2 + 5 H+ + 5 NADH + octanoyl-CoA in the mitochondria. Beta Oxidation Fatty Acid (EC 4.2.1.74), encoded by ACADM or ACADS.
- CoA + octadecenoylcarnitine(5) -> L-carnitine + oleoyl-CoA in the cytosol. Carnitine Octadecenoyl Transferase, no gene assigned. PMID 21749716. Closed in the default model.
- L-carnitine + linolenoyl-CoA -> CoA + Alpha-Linolenyl Carnitine in the cytosol. Carnitine O-Palmitoyltransferase (EC 2.3.1.21), encoded by CPT1A or CPT1C or CPT1B. Closed in the default model.
- Alpha-Linolenyl Carnitine [cytosol] -> Alpha-Linolenyl Carnitine [mitochondria]. Transport into the Mitochondria (Carnitine), encoded by SLC25A20. Closed in the default model.
- CoA + Alpha-Linolenyl Carnitine -> L-carnitine + linolenoyl-CoA in the mitochondria. Carnitine Transferase, encoded by CPT2. Closed in the default model.
- 5 CoA + 2 FAD + 5 H2O + linolenoyl-CoA + 5 NAD+ -> 5 acetyl-CoA + 2 FADH2 + 5 H+ + 5 NADH + octanoyl-CoA in the mitochondria. Beta Oxidation of Fatty Acid (EC 4.2.1.74), encoded by ACADM or ACADS.
- CoA + FAD + H2O + linolenoyl-CoA + NAD+ -> acetyl-CoA + FADH2 + H+ + NADH + 7,10,13-Hexadecatrienoyl Coenzyme A in the mitochondria. Fatty Acid Beta Oxidation (C18:3->C16:3), Mitochondrial, encoded by ACADVL and HADHA and HADHB. PMID 20195903, 20490924, 17143551.
- CoA + FAD + H2O + NAD+ + 7,10,13-Hexadecatrienoyl Coenzyme A -> acetyl-CoA + FADH2 + H+ + NADH + 5,8,11-Tetradecatrienoyl Coenzyme A in the mitochondria. Fatty Acid Beta Oxidation (C16:3->C14:3), Mitochondrial, encoded by ACADVL and HADHA and HADHB. PMID 20195903, 20490924, 17143551.
- CoA + FAD + H2O + NAD+ + 5,8,11-Tetradecatrienoyl Coenzyme A -> acetyl-CoA + FADH2 + H+ + NADH + 3,6,9-Dodecatrienoyl Coenzyme A in the mitochondria. Fatty Acid Beta Oxidation (C14:3->C12:3), Mitochondrial, encoded by ACADVL and HADHA and HADHB. PMID 20195903, 20490924, 17143551.
- 3,6,9-Dodecatrienoyl Coenzyme A -> 2,6,9-Dodecatrienoyl Coenzyme A in the mitochondria. Isomerization (C12:3), Mitochondrial, encoded by ECI1. PMID 15351645.
- CoA + H2O + NAD+ + 2,6,9-Dodecatrienoyl Coenzyme A -> acetyl-CoA + H+ + NADH + 4,7-Decadienoyl Coenzyme A in the mitochondria. Fatty Acid Beta Oxidation (C12:3->C10:2), Mitochondrial, encoded by ECHS1 and HADH and ACAA2. PMID 20195903, 20490924, 17143551.
- FAD + 4,7-Decadienoyl Coenzyme A -> FADH2 + 2,4,7-Decatrienoyl Coenzyme A in the mitochondria. Fatty Acid Beta Oxidation (C10:2->C10:3), Mitochondrial, encoded by ACADM. PMID 15337167.
- H+ + NADPH + 2,4,7-Decatrienoyl Coenzyme A -> NADP+ + 3,7-Decadienoyl Coenzyme A in the mitochondria. Fatty Acid Beta Oxidation (C10:3->C10:2), Mitochondrial, encoded by DECR1. PMID 7818482.
- 3,7-Decadienoyl Coenzyme A -> 2,7-Decadienoyl Coenzyme A in the mitochondria. Isomerization (C10:2), Mitochondrial, encoded by ECI1. PMID 15351645.
- CoA + H2O + NAD+ + 2,7-Decadienoyl Coenzyme A -> acetyl-CoA + H+ + NADH + 5-Octenoyl Coenzyme A in the mitochondria. Fatty Acid Beta Oxidation (C10:2->C8:1), Mitochondrial, encoded by ECHS1 and HADH and ACAA2. PMID 20195903, 20490924, 17143551.
- CoA + FAD + H2O + NAD+ + 5-Octenoyl Coenzyme A -> acetyl-CoA + FADH2 + H+ + NADH + 3-Hexenoyl Coenzyme A in the mitochondria. Fatty Acid Beta Oxidation (C8:1->C6:1), Mitochondrial, encoded by ACADM and ECHS1 and HADH and ACAA2. PMID 20195903, 20490924, 17143551.
- 3-Hexenoyl Coenzyme A -> (2E)-hexenoyl-CoA in the mitochondria. Isomerization (C6:1), Mitochondrial, encoded by ECI1. PMID 15351645.
- H2O + 7,10,13-Hexadecatrienoyl Coenzyme A -> CoA + H+ + (Z,Z,Z)-7,10,13-Hexadecatrienoic Acid in the mitochondria. Hydrolysis of 7, 10, 13-Hexadecatrienoylcoa to 7, 10, 13-Hexadecatrienoic Acid (EC 3.1.2.2), encoded by ACOT7 or ACOT8 or ACOT13 or ACOT2. PMID 11755680. Closed in the default model.
- decanoyl-CoA + L-carnitine <-> CoA + Decanoyl Carnitine in the cytosol. Production of Decanoylcarnitine, encoded by CPT1A or CPT1C or CPT1B. PMID 18767270, 18075239.
- Decanoyl Carnitine [cytosol] -> Decanoyl Carnitine [extracellular]. Transport of Decanoyl Carnitine into Extra Cellular Space, no gene assigned. PMID 19720082. Closed in the default model.
- L-carnitine + Sebacoyl Coenzyme A -> CoA + Sebacoyl Carnitine in the cytosol. Production of Sebacoylcarnitine, encoded by CPT1A or CPT1C or CPT1B. PMID 20173117. Closed in the default model.
- Sebacoyl Carnitine [cytosol] -> Sebacoyl Carnitine [extracellular]. Transport of Sebacoyl Carnitine into Extra Cellular Space, no gene assigned. PMID 6959231, 3119938. Closed in the default model.
- L-carnitine + (S)-hydroxydecanoyl-CoA <-> CoA + 3-Hydroxydecanoylcarnitine in the cytosol. Production of 3-Ohdecanoylcarnitinec, encoded by CPT1A or CPT1C or CPT1B. PMID 10657396, 15794660.
- 3-Hydroxydecanoylcarnitine [cytosol] -> 3-Hydroxydecanoylcarnitine [extracellular]. Transport of 3-Hydroxydecanoyl Carnitine into Extra Cellular Space, no gene assigned. PMID 19720082. Closed in the default model.
- lauroyl-CoA + L-carnitine -> CoA + Lauroyl Carnitine in the cytosol. Production of Dodecanoylcarnitine, encoded by CPT1A or CPT1C or CPT1B. PMID 12828998, 9498103, 3955080. Closed in the default model.
- Lauroyl Carnitine [cytosol] -> Lauroyl Carnitine [extracellular]. Transport of Lauroyl Carnitine into Extra Cellular Space, no gene assigned. PMID 21463612, 12828998, 9498103, 20026021. Closed in the default model.
- L-carnitine + (S)-3-hydroxydodecanoyl-CoA <-> CoA + 3-Hydroxydodecanoylcarnitine in the cytosol. Production of 3-Ohdodecanoylcarnitinec, encoded by CPT1A or CPT1C or CPT1B. PMID 10657396, 15794660.
- 3-Hydroxydodecanoylcarnitine [cytosol] -> 3-Hydroxydodecanoylcarnitine [extracellular]. Transport of 3-Hydroxydodecanoyl Carnitine into Extra Cellular Space, no gene assigned. PMID 15535801. Closed in the default model.
- L-carnitine + myristoyl-CoA -> CoA + tetradecanoylcarnitine in the cytosol. Production of Myristoylcarnitine, encoded by CPT1A or CPT1C or CPT1B. PMID 19137688, 15653102, 12403251. Closed in the default model.
- L-carnitine + Tetradecadienoyl Coenzyme A -> CoA + Tetradecadienoyl Carnitine in the cytosol. Production of Tetradecadienoylcarnitine, encoded by CPT1A or CPT1C or CPT1B. PMID 11433098. Closed in the default model.
- Tetradecadienoyl Carnitine [cytosol] -> Tetradecadienoyl Carnitine [extracellular]. Transport of Tetradecadienoyl Carnitine into Extra Cellular Space, no gene assigned. PMID 19720082. Closed in the default model.
- L-carnitine + 3-Hydroxy Trans5,8Tetradecadienoyl Coenzyme A <-> CoA + 3-Hydroxy Trans5,8Tetradecadienoyl Carnitine in the cytosol. Production of 3-Hydroxytetradeca Dienoyl Carnitine, encoded by CPT1A or CPT1C or CPT1B. PMID 21281499.
- 3-Hydroxy Trans5,8Tetradecadienoyl Carnitine [cytosol] -> 3-Hydroxy Trans5,8Tetradecadienoyl Carnitine [extracellular]. Excretion of 3-Hydroxy Trans5,8Tetradecadienoyl Carnitine, no gene assigned. PMID 21281499. Closed in the default model.
- L-carnitine + (S)-3-hydroxytetradecanoyl-CoA <-> CoA + 3-Hydroxy-Tetradecanoyl Carnitine in the cytosol. Production of 3-Hydroxytetradecanoylcarnitine, encoded by CPT1A or CPT1C or CPT1B. PMID 15896654.
- 3-Hydroxy-Tetradecanoyl Carnitine [cytosol] -> 3-Hydroxy-Tetradecanoyl Carnitine [extracellular]. Transport of 3-Hydroxy-Tetradecanoyl Carnitine into Extra Cellular Space, no gene assigned. PMID 20583174. Closed in the default model.
- L-carnitine + 3-Hydroxy Trans7,10-Hexadecadienoyl Coenzyme A <-> CoA + 3-Hydroxy Trans7,10-Hexadecadienoyl Carnitine in the cytosol. Production of 3-Hydroxy Hexadecadienoyl Carnitine, encoded by CPT1A or CPT1C or CPT1B. PMID 21281499.
- 3-Hydroxy Trans7,10-Hexadecadienoyl Carnitine [cytosol] -> 3-Hydroxy Trans7,10-Hexadecadienoyl Carnitine [extracellular]. Excretion of 3-Hydroxy Trans7,10-Hexadecadienoyl Carnitine, no gene assigned. PMID 21281499. Closed in the default model.
- L-carnitine + Hexadecanedioyl Coenzyme A <-> CoA + Hexadecanedioic Acid Mono-L-Carnitine Ester in the cytosol. Production of Hexadecanedioylcarnitine, encoded by CPT1A or CPT1C or CPT1B. PMID 20173117.
- Hexadecanedioic Acid Mono-L-Carnitine Ester [cytosol] -> Hexadecanedioic Acid Mono-L-Carnitine Ester [extracellular]. Transport of Hexadecanedioic Acid Mono-L-Carnitine Ester into Extra Cellular Space, no gene assigned. PMID 2064600. Closed in the default model.
- L-carnitine + 3-Hydroxyhexadecanoyl Coenzyme A <-> CoA + 3-Hydroxyhexadecanoylcarnitine in the cytosol. Production of 3-Hydroxyhexadecanoylcarnitinec, encoded by CPT1A or CPT1C or CPT1B. PMID 15794660.
- 3-Hydroxyhexadecanoylcarnitine [cytosol] -> 3-Hydroxyhexadecanoylcarnitine [extracellular]. Transport of 3-Hydroxyhexadecanoyl Carnitine into Extra Cellular Space, no gene assigned. PMID 19720082. Closed in the default model.
- L-carnitine + 3-Hydroxyoctadecadienoyl Coenzyme A <-> CoA + 3-Hydroxyoctadecadienoylcarnitine in the cytosol. Production of 3-Hydroxyoctadecadienoylcarnitine, encoded by CPT1A or CPT1C or CPT1B. PMID 15794660.
- 3-Hydroxyoctadecadienoylcarnitine [cytosol] -> 3-Hydroxyoctadecadienoylcarnitine [extracellular]. Transport of 3-Hydroxyoctadecadienoyl Carnitine into Extra Cellular Space, no gene assigned. Closed in the default model.
- L-carnitine + (S)-3-Hydroxyoctadecanoyl Coenzyme A <-> CoA + 3-Hydroxyoctadecanoyl Carnitine in the cytosol. Production of 3-Hydroxyoctadecanoylcarnitine, encoded by CPT1A or CPT1C or CPT1B. PMID 7977144.
- 3-Hydroxyoctadecanoyl Carnitine [cytosol] -> 3-Hydroxyoctadecanoyl Carnitine [extracellular]. Transport of 3-Hydroxyoctadecanoyl Carnitine into Extra Cellular Space, no gene assigned. PMID 19720082. Closed in the default model.
- L-carnitine + (R)-3-hydroxybutanoyl-CoA <-> CoA + 3-Hydroxy Butyryl Carnitine in the cytosol. Production of 3-Hydroxybytyryl Carnitinec, encoded by CPT1A or CPT1C or CPT1B. PMID 17442642.
- 3-Hydroxy Butyryl Carnitine [cytosol] -> 3-Hydroxy Butyryl Carnitine [extracellular]. Transport of 3-Hydroxy Butyryl Carnitine into Extra Cellular Space, no gene assigned. PMID 20157782, 17347912, 11489939. Closed in the default model.
- L-carnitine + isovaleryl-CoA <-> CoA + Isovaleryl Carnitine in the cytosol. Production of Isovalerylcarnitine, encoded by CPT1A or CPT1C or CPT1B. PMID 20807522, 20591710.
- Isovaleryl Carnitine [cytosol] -> Isovaleryl Carnitine [extracellular]. Transport of Isovaleryl Carnitine into the Extra Cellular Space, no gene assigned. PMID 19720082. Closed in the default model.
- L-carnitine + tiglyl-CoA <-> CoA + Tiglyl Carnitine in the cytosol. Production of Tiglylcarnitine, encoded by CPT1A or CPT1C or CPT1B. PMID 8930414, 14518824.
- Tiglyl Carnitine [cytosol] -> Tiglyl Carnitine [extracellular]. Transport of Tiglyl Carnitine into the Extra Cellular Fluid, no gene assigned. PMID 20157782. Closed in the default model.
- hexanoyl-CoA + L-carnitine <-> CoA + Hexanoyl Carnitine in the cytosol. Production of Hexanoylcarnitine, encoded by CPT1A or CPT1C or CPT1B. PMID 8214594, 8496747, 8491807.
- Hexanoyl Carnitine [cytosol] -> Hexanoyl Carnitine [extracellular]. Transport of Hexanoyl Carnitine into the Extra Cellular Fluid, no gene assigned. PMID 19720082. Closed in the default model.
- L-carnitine + Adipoyl Coenzyme A -> CoA + Adipoyl Carnitine in the cytosol. Production of Adipoylcarnitine, encoded by CPT1A or CPT1C or CPT1B. Closed in the default model.
- Adipoyl Carnitine [peroxisome] <-> Adipoyl Carnitine [cytosol]. Transport of Adipoyl Carnitine into Cytosol, encoded by SLC25A20. PMID 18264800.
- Adipoyl Carnitine [cytosol] -> Adipoyl Carnitine [extracellular]. Transport of Adipoyl Carnitine into the Extra Cellular Fluid, no gene assigned. PMID 19720082. Closed in the default model.
- L-carnitine + Suberyl Coenzyme A -> CoA + Suberyl Carnitine in the cytosol. Production of Suberylcarnitine, encoded by CPT1A or CPT1C or CPT1B. Closed in the default model.
- Suberyl Carnitine [cytosol] -> Suberyl Carnitine [extracellular]. Transport of Suberyl Carnitine into the Extra Cellular Space, no gene assigned. PMID 6959231. Closed in the default model.
- Suberyl Carnitine [peroxisome] <-> Suberyl Carnitine [cytosol]. Transport of Suberyl Carnitine into Cytosol, encoded by SLC25A20. PMID 18264800.
- L-carnitine + Dodecanedioyl Coenzyme A -> CoA + Dodecanedioyl Carnitine in the cytosol. Formation of Dodecanedioyl Carnitine, encoded by CPT1A or CPT1C or CPT1B. PMID 16146704. Closed in the default model.
- Dodecanedioyl Carnitine [cytosol] -> Dodecanedioyl Carnitine [extracellular]. Excretion of Dodecanedioyl Carnitine, no gene assigned. PMID 16146704. Closed in the default model.
- Dodecanedioyl Carnitine [peroxisome] <-> Dodecanedioyl Carnitine [cytosol]. Transport of Dodecanedioyl Carnitine into Cytosol, encoded by SLC25A20. PMID 18264800.
- L-carnitine + malonyl-CoA -> CoA + Malonyl Carnitine in the cytosol. Malonylcoa->Malonylcarnitine, encoded by CPT1A or CPT1C or CPT1B. PMID 12651823, 18192268. Closed in the default model.
- Malonyl Carnitine [cytosol] -> Malonyl Carnitine [extracellular]. Transport of Malonyl Carnitine into Extra Cellular Space, no gene assigned. PMID 19720082. Closed in the default model.
- L-carnitine + succinyl-CoA <-> CoA + Succinyl Carnitine in the cytosol. Succ->C4Dcc, encoded by CPT1A or CPT1C or CPT1B. PMID 15060085.
- Succinyl Carnitine [peroxisome] <-> Succinyl Carnitine [cytosol]. Transport of Succinyl Carnitine into Cytosol, encoded by SLC25A20. PMID 18264800.
- Succinyl Carnitine [cytosol] -> Succinyl Carnitine [extracellular]. Transport of Succinyl Carnitine into the Extra Cellular Space, no gene assigned. PMID 9266369. Closed in the default model.
- H+ + L-carnitine + glutaryl-CoA <-> CoA + Glutaryl Carnitine in the cytosol. Production of Glutaryl Carnitine, encoded by CPT1A or CPT1C or CPT1B. PMID 16602100.
- Glutaryl Carnitine [cytosol] -> Glutaryl Carnitine [extracellular]. Transport of Glutaryl Carnitine into the Extra Cellular Fluid, no gene assigned. PMID 19720082. Closed in the default model.
- L-carnitine + 3-Hydroxyisovaleryl Coenzyme A <-> CoA + 3-Hydroxy-Isovaleryl Carnitine in the cytosol. (3-Hydroxyisovalerylcoa->3-Hydroxyisovalerylcarnitine), encoded by CPT1A or CPT1C or CPT1B. PMID 8582058.
- 3-Hydroxy-Isovaleryl Carnitine [cytosol] -> 3-Hydroxy-Isovaleryl Carnitine [extracellular]. Transport of 3-Hydroxy-Isovaleryl Carnitine into Extra Cellular Space, no gene assigned. PMID 19720082. Closed in the default model.
- L-carnitine + 11-Octadecenoyl Coenzyme A <-> CoA + 11-Octadecenoyl Carnitine in the cytosol. Transport of 11-Octadecenoyl Carnitine into the Mitochondrial Matrix, encoded by CPT1A or CPT1C or CPT1B.
- 11-Octadecenoyl Carnitine [cytosol] <-> 11-Octadecenoyl Carnitine [mitochondria]. Transport of 11-Octadecenoyl Carnitine into the Mitochondrial Matrix, encoded by SLC25A20.
- ATP + CoA + Phytanate <-> AMP + phytanoyl-CoA + PPi in the cytosol. Fatty-Acid- Coenzyme A Ligase (EC 6.2.1.3), encoded by SLC27A2.
- ATP + CoA + butyrate -> AMP + butyryl-CoA + PPi in the mitochondria. Fatty-Acid- Coenzyme A Ligase (Butanoate), Mitochondrial (EC 6.2.1.2), encoded by ACSM1. PMID 11470804, 3297476.
- 7 CoA + 7 FAD + 7 H2O + heptadecanoyl-CoA + 7 NAD+ -> 7 acetyl-CoA + 7 FADH2 + 7 H+ + 7 NADH + propanoyl-CoA in the mitochondria. Beta Oxidation of Long Chain Fatty Acid (Odd Chain) (EC 1.3.99.3), encoded by ACADM. PMID 2565344.
- 5 CoA + 3 FAD + 5 H2O + linoleoyl-CoA + 5 NAD+ -> 5 acetyl-CoA + 3 FADH2 + 5 H+ + 5 NADH + octanoyl-CoA in the mitochondria. Beta Oxidation of Fatty Acid (EC 4.2.1.74), encoded by ACADM or ACADS.
- (6Z,9Z)-octadecadienoyl-CoA + 5 CoA + 3 FAD + 5 H2O + 5 NAD+ -> 5 acetyl-CoA + 3 FADH2 + 5 H+ + 5 NADH + octanoyl-CoA in the mitochondria. Beta Oxidation of Fatty Acid (EC 4.2.1.74), encoded by ACADM or ACADS.
- CoA + eicosanoyl-CoA + FAD + H2O + NAD+ -> acetyl-CoA + FADH2 + H+ + NADH + stearoyl-CoA in the mitochondria. Beta Oxidation of Long Chain Fatty Acid (EC 4.2.1.74), encoded by ACADM or ACADS.
- CoA + FAD + H2O + NAD+ + stearoyl-CoA -> acetyl-CoA + FADH2 + H+ + NADH + palmitoyl-CoA in the mitochondria. Beta Oxidation of Long Chain Fatty Acid (EC 1.3.99.3), encoded by ACADM or ACADS. PMID 2565344, 3035565.
- 7 CoA + 7 FAD + 7 H2O + 7 NAD+ + palmitoyl-CoA -> 8 acetyl-CoA + 7 FADH2 + 7 H+ + 7 NADH in the mitochondria. Beta Oxidation of Long Chain Fatty Acid (EC 1.3.99.3), encoded by ACADM or ACADS. PMID 2565344, 3035565.
- 4 CoA + 4 FAD + 4 H2O + 4 NAD+ + palmitoyl-CoA -> 4 acetyl-CoA + 4 FADH2 + 4 H+ + 4 NADH + octanoyl-CoA in the mitochondria. Beta Oxidation of Long Chain Fatty Acid (EC 4.2.1.74), encoded by ACADM or ACADS.
- palmitoyl-CoA + ubiquinone -> (2E)-hexadecenoyl-CoA + ubiquinol in the mitochondria. Palmitoyl Coenzyme A:Oxygen 2-Oxidoreductase (EC 1.3.99.3), encoded by ACADVL or ACOX3 or ACADL or ACADM or ACOX1. PMID 17603022, 1774065, 3597357, 6240978, 7876265. Closed in the default model.
- CoA + FAD + H2O + NAD+ + palmitoyl-CoA -> acetyl-CoA + FADH2 + H+ + myristoyl-CoA + NADH in the mitochondria. Fatty Acid Beta Oxidation (C16->C14), Mitochondrial, encoded by ACADVL and HADHA and HADHB. PMID 20195903, 20490924, 17143551.
- 6 CoA + 6 FAD + 6 H2O + myristoyl-CoA + 6 NAD+ -> 7 acetyl-CoA + 6 FADH2 + 6 H+ + 6 NADH in the mitochondria. Beta Oxidation of Long Chain Fatty Acid (EC 1.3.99.3), encoded by ACADM or ACADS. PMID 2565344.
- myristoyl-CoA + NADP+ <-> (2E)-tetradecenoyl-CoA + H+ + NADPH in the mitochondria. Trans-Tetradec-2-Enoyl Coenzyme A Reductase (EC 1.3.1.38), encoded by PECR or MECR. PMID 12654921.
- myristoyl-CoA + ubiquinone -> (2E)-tetradecenoyl-CoA + ubiquinol in the mitochondria. Acyl-CoA Oxidase (EC 1.3.3.6), encoded by ACOX3 or ACOX1. PMID 17603022, 1774065, 3597357, 6240978, 7876265.
- CoA + FAD + H2O + myristoyl-CoA + NAD+ -> acetyl-CoA + FADH2 + H+ + lauroyl-CoA + NADH in the mitochondria. Fatty Acid Beta Oxidation (C14->C12), Mitochondrial, encoded by ACADVL and HADHA and HADHB. PMID 20195903, 20490924, 17143551.
- lauroyl-CoA + NADP+ <-> (2E)-dodecenoyl-CoA + H+ + NADPH in the mitochondria. Trans-Dodec-2-Enoyl Coenzyme A Reductase (EC 1.3.1.38), encoded by PECR or MECR. PMID 12654921.
- lauroyl-CoA + ubiquinone -> (2E)-dodecenoyl-CoA + ubiquinol in the mitochondria. Acyl-CoA Oxidase (EC 1.3.3.6), encoded by ACOX3 or ACOX1. PMID 17603022, 1774065, 3597357, 6240978, 7876265.
- CoA + FAD + H2O + lauroyl-CoA + NAD+ -> acetyl-CoA + decanoyl-CoA + FADH2 + H+ + NADH in the mitochondria. Fatty Acid Beta Oxidation (C12->C10), Mitochondrial, encoded by ACADM and ECHS1 and HADH and ACAA2. PMID 20195903, 20490924, 17143551.
- decanoyl-CoA + NADP+ <-> (2E)-decenoyl-CoA + H+ + NADPH in the mitochondria. Trans-Dec-2-Enoyl Coenzyme A Reductase (EC 1.3.1.38), encoded by PECR or MECR. PMID 12654921.
- (2E)-decenoyl-CoA + CoA + H2O + NAD+ -> acetyl-CoA + H+ + NADH + octanoyl-CoA in the mitochondria. Fatty Acid Beta Oxidation (C10:1->C8), Mitochondrial, encoded by ECHS1 and HADH and ACAA2. PMID 20195903, 20490924, 17143551.
- decanoyl-CoA + ubiquinone -> (2E)-decenoyl-CoA + ubiquinol in the mitochondria. Acyl-CoA Oxidase (EC 1.3.3.6), encoded by ACOX3 or ACOX1. PMID 17603022, 1774065, 3597357, 6240978, 7876265.
- decanoyl-CoA + FAD + H2O -> (S)-hydroxydecanoyl-CoA + FADH2 in the mitochondria. Fatty Acid Beta Oxidation (C10->Ohc10), Mitochondrial, encoded by ACADM and ECHS1. PMID 1730577, 1912723, 7318031.
- (S)-hydroxydecanoyl-CoA [mitochondria] <-> (S)-hydroxydecanoyl-CoA [cytosol]. Transport of (S)-3-Hydroxydecanoyl Coenzyme A from Mitochondria into the Cytosol, encoded by DBI. PMID 20511713, 11859412, 16908521, 8001684.
- CoA + decanoyl-CoA + FAD + H2O + NAD+ -> acetyl-CoA + FADH2 + H+ + NADH + octanoyl-CoA in the mitochondria. Fatty Acid Beta Oxidation (C10->C8), Mitochondrial, encoded by ACADM and ECHS1 and HADH and ACAA2. PMID 20195903, 20490924, 17143551.
- FAD + H2O + lauroyl-CoA -> (S)-3-hydroxydodecanoyl-CoA + FADH2 in the mitochondria. Fatty Acid Beta Oxidation (C12->Ohc12), Mitochondrial, encoded by ACADM and ECHS1. PMID 1730577.
- (S)-3-hydroxydodecanoyl-CoA [mitochondria] <-> (S)-3-hydroxydodecanoyl-CoA [cytosol]. Transport of (S)-3-Hydroxydodecanoyl Coenzyme A from Mitochondria into the Cytosol, encoded by DBI. PMID 20511713, 11859412, 16908521, 8001684.
- FAD + H2O + myristoyl-CoA -> (S)-3-hydroxytetradecanoyl-CoA + FADH2 in the mitochondria. Fatty Acid Beta Oxidation (C14->C14Oh), Mitochondrial, encoded by ACADVL and HADHA. PMID 11427448.
- (S)-3-hydroxytetradecanoyl-CoA [mitochondria] <-> (S)-3-hydroxytetradecanoyl-CoA [cytosol]. Transport of (S)-3-Hydroxytetradecanoyl Coenzyme A from Mitochondria into the Cytosol, encoded by DBI. PMID 20511713, 11859412, 16908521, 8001684.
- FAD + H2O + palmitoyl-CoA -> FADH2 + 3-Hydroxyhexadecanoyl Coenzyme A in the mitochondria. Fatty Acid Beta Oxidation (C16->C16Oh), Mitochondrial, encoded by ACADVL and HADHA. PMID 9510849, 10657369.
- 3-Hydroxyhexadecanoyl Coenzyme A [mitochondria] <-> 3-Hydroxyhexadecanoyl Coenzyme A [cytosol]. Transport of 3-Hydroxyhexadecanoylcoa from Mitochondria into the Cytosol, encoded by DBI. PMID 20511713, 11859412, 16908521, 8001684.
- FAD + H2O + stearoyl-CoA -> FADH2 + (S)-3-Hydroxyoctadecanoyl Coenzyme A in the mitochondria. Fatty Acid Beta Oxidation (C18->C18Oh), Mitochondrial, encoded by ACADVL and HADHA. PMID 11751554.

Subsystem: Fatty acid oxidation